Bile acid metabolism in Escherichia coli EC1864
Subsystem of AGORA2 Escherichia coli EC1864, a genome-scale metabolic model of Escherichia coli EC1864, version 2.01. It holds 6 reactions and 2 genes.

1. 7-alpha-hydroxysteroid dehydrogenase (7AHSDH)
   Cholate + NAD+ <=> 3alpha,12alpha-Dihydroxy-7-oxo-5beta-cholanate + H+ + NADH  (cytosol)

2. 7-alpha hydroxysteroid dehydrogenase, NAD+ dependent, cholate specific, periplasmatic (7AHSDHepp)
   Cholate [periplasm] + NAD+ [cytosol] <=> 3alpha,12alpha-Dihydroxy-7-oxo-5beta-cholanate [periplasm] + H+ [cytosol] + NADH [cytosol]

3. 7-alpha hydroxysteroid dehydrogenase, NAD+ dependent, chenodeoxycholate specific, periplasmatic (CDCA7aHSDHepp)
   chenodeoxycholate [periplasm] + NAD+ [cytosol] <=> 7-Dehydrochenodeoxycholate [periplasm] + H+ [cytosol] + NADH [cytosol]

4. Glycodeoxycholate hydrolysis by bile salt hydrolase (EC 3.5.1.24), periplasmatic (GDCABSHepp)
   Glycodeoxycholic Acid + H2O => deoxycholic acid + Glycine + H+  (periplasm)

5. rxn03289 (HC01459OR)
   3alpha,7alpha,12alpha,24-Tetrahydroxy-5beta-cholestanoyl-CoA + NAD+ <=> 3alpha,7alpha,12alpha-trihydroxy-24-oxo-5beta-cholestan-26-oyl-CoA(4-) + H+ + NADH  (cytosol)
   Genes: ECEC1864_RS02440 or ECEC1864_RS10130

6. Taurodeoxycholate hydrolysis by bile salt hydrolase (EC 3.5.1.24), periplasmatic (TDCABSHepp)
   H2O + Taurodeoxycholic acid => deoxycholic acid + Taurine  (periplasm)